One subsystem of AGORA2 Escherichia coli 8 0569, a genome-scale metabolic model of Escherichia coli 8 0569, version 2.01: 7 reactions and 7 genes.

1. CMP-N-acetylneuraminate:alpha-N-acetylneuraminyl-2,3-beta-D-galactoside alpha-2,8-N-acetylneuraminyltransferase
   CMP-N-acetyl-beta-neuraminate(2-) + alpha-N-acetylneuraminosyl-(2->3)-beta-D-galactosyl-(1->4)-beta-D-glucosylceramide(1-) <=> CMP + GD3 + proton  (cytosol)
   Genes: BC17_RS19575

2. CMP-N-acetylneuraminate:alpha-N-acetylneuraminyl-2,3-beta-D-galactoside alpha-2,8-N-acetylneuraminyltransferase
   alpha-N-Acetylneuraminyl-2,3-beta-D-galactosyl-R + CMP-N-acetyl-beta-neuraminate(2-) <=> alpha-N-Acetylneuraminyl-2,8-alpha-N-acetylneuraminyl-2,3-beta-D- galactosyl-R + CMP + proton  (cytosol)
   Genes: BC17_RS19575

3. Acylneuraminyl hydrolase
   N-acetylneuraminate + GT1b <=> GQ1 + Water  (cytosol)
   Genes: WP_000871512.1

4. Acylneuraminyl hydrolase
   N-acetylneuraminate + D-galactosyl-N-acylsphingosine + proton <=> N-Acetylneuraminyl-Galactosylceramide + Water  (cytosol)
   Genes: WP_000871512.1

5. beta-L-galactose-1-phosphate phosphohydrolase
   D-galactopyranose 1-phosphate + Water <=> L-Galactose + hydrogenphosphate  (cytosol)
   Genes: WP_001373522.1

6. D-Galactosyl-N-acetyl-D-galactosaminyl-(N-acetylneuraminyl)-D- galactosyl-D-glucosylceramide galactohydrolase
   ganglioside GM1 + Water <=> N-Acetyl-D-galactosaminyl-1,4-beta-N-acetylneuraminyl-2,3-alpha-D- galactosyl-1,4-beta-D-glucosylceramide + D-Galactose  (cytosol)
   Genes: WP_000177906.1 or BC17_RS19925

7. UDP-alpha-D-galactose:D-galactosyl-(1->4)-beta-D-glucosyl-R 3-beta-galactosyltransferase
   D-Galactosyl-1,4-beta-D-glucosyl-R + UDP-D-galactose(2-) <=> D-Galactosyl-1,3-beta-D-galactosyl-1,4-beta-D-glucosyl-R + proton + UDP  (cytosol)
   Genes: WP_001471923.1 or BC17_RS20670

Subsystem: N-glycan degradation